Transport, Outer Membrane in an organism or community that the file does not name
Subsystem of bin_9_metaspades (gzampieri/coco_paper), a genome-scale metabolic model of an organism or community that the file does not name. It holds 10 reactions.
The model file names no subsystems; reactions are grouped by the subsystem or pathway that their identifiers have in BiGG, VMH, KEGG or MetaCyc, so a group may be only a fragment of its pathway.

reaction | equation | compartment | EC | gene rule | PMID
2-oxobutanoate transport via diffusion (extracellular to periplasm) | 2-Oxobutanoate [extracellular space] <-> 2-Oxobutanoate [periplasm] | several | - | - | -
3-methylbutanoic acid transport via diffusion (extracellular to periplasm) | 3-Methylbutanoic acid [extracellular space] <-> 3-Methylbutanoic acid [periplasm] | several | - | - | -
Guanine transport via diffusion (extracellular to periplasm) | Guanine [extracellular space] <-> Guanine [periplasm] | several | - | - | -
4-hydroxyphenylacetate transport via diffusion (extracellular to periplasm) | 4-Hydroxyphenylacetate [extracellular space] <-> 4-Hydroxyphenylacetate [periplasm] | several | - | - | -
Maltohexaose transport via diffusion (extracellular to periplasm) irreversible | Maltohexaose [extracellular space] -> Maltohexaose [periplasm] | several | - | - | -
MaltopentaoseMaltotriose transport via diffusion (extracellular to periplasm) irreversible | Maltopentaose [extracellular space] -> Maltopentaose [periplasm] | several | - | - | -
MaltoseMaltotriose transport via diffusion (extracellular to periplasm) irreversible | Maltose [extracellular space] -> Maltose [periplasm] | several | - | - | -
Maltotriose transport via diffusion (extracellular to periplasm) irreversible | Maltotriose [extracellular space] -> Maltotriose [periplasm] | several | - | - | -
MaltotetraoseMaltotriose transport via diffusion (extracellular to periplasm) irreversible | Maltotetraose [extracellular space] -> Maltotetraose [periplasm] | several | - | - | -
Protoheme transport irreversible out via diffusion (periplasm to extracellular) | Protoheme [periplasm] -> Protoheme [extracellular space] | several | - | - | -